Histidine metabolism in Pseudoalteromonas arctica A 37 1 2
Subsystem of AGORA2 Pseudoalteromonas arctica A 37 1 2, a genome-scale metabolic model of Pseudoalteromonas arctica A 37 1 2, version 2.01. It holds 16 reactions and 18 genes.
Reactions are grouped by the subsystem they have in other AGORA2 strains.

1. ATP phosphoribosyltransferase (ATPPRT), EC 2.4.2.17
   ATP + 5-Phospho-alpha-D-ribose 1-diphosphate → Diphosphate + 1-(5-Phosphoribosyl)-ATP  (cytoplasm)
   Genes: hisG [PARC_RS20675]

2. phosphoribosyl-ATP pyrophosphatase (PRATPP), EC 3.6.1.31
   H2O + 1-(5-Phosphoribosyl)-ATP → H+ + Diphosphate + 1-(5-Phosphoribosyl)-AMP  (cytoplasm)
   Genes: hisIE [PARC_RS20640] and hisIE [PARC_RS20640]

3. phosphoribosyl-AMP cyclohydrolase (PRAMPC), EC 3.5.4.19
   H2O + 1-(5-Phosphoribosyl)-AMP → 1-(5-Phosphoribosyl)-5-[(5-phosphoribosylamino)methylideneamino]imidazole-4-carboxamide  (cytoplasm)
   Genes: hisIE [PARC_RS20640] and hisIE [PARC_RS20640]

4. 1-(5-phosphoribosyl)-5-[(5-phosphoribosylamino)methylideneamino)imidazole-4-carboxamide isomerase (PRMICI), EC 5.3.1.16
   1-(5-Phosphoribosyl)-5-[(5-phosphoribosylamino)methylideneamino]imidazole-4-carboxamide ⇌ 5-[(5-phospho-1-deoxyribulos-1-ylamino)methylideneamino]-1-(5-phosphoribosyl)imidazole-4-carboxamide  (cytoplasm)
   Genes: PARC_RS20650

5. Imidazole-glycerol-3-phosphate synthase (IG3PS), EC 2.4.2.-
   L-glutamine + 5-[(5-phospho-1-deoxyribulos-1-ylamino)methylideneamino]-1-(5-phosphoribosyl)imidazole-4-carboxamide → 5-Amino-1-(5-Phospho-D-ribosyl)imidazole-4-carboxamide + D-erythro-1-(Imidazol-4-yl)glycerol 3-phosphate + L-glutamate + H+  (cytoplasm)
   Genes: hisH [PARC_RS20655] and hisF [PARC_RS20645]

6. imidazoleglycerol-phosphate dehydratase (IGPDH), EC 4.2.1.19
   D-erythro-1-(Imidazol-4-yl)glycerol 3-phosphate → H2O + 3-(Imidazol-4-yl)-2-oxopropyl phosphate  (cytoplasm)
   Genes: hisB [PARC_RS20660]

7. Histidinol-phosphate aminotransferase (EC 2.6.1.9) (HSTPTr)
   2-Oxoglutarate + L-Histidinol phosphate ⇌ L-glutamate + 3-(Imidazol-4-yl)-2-oxopropyl phosphate  (cytoplasm)
   Genes: hisC [PARC_RS20665] and unknown gene

8. histidinol-phosphatase (HISTP), EC 3.1.3.15
   H2O + L-Histidinol phosphate → L-Histidinol + phosphate  (cytoplasm)
   Genes: hisB [PARC_RS20660]

9. L-histidinol:NAD+ oxidoreductase (HISTDOX)
   L-Histidinol + NAD+ ⇌ H+ + L-Histidinal + NADH  (cytoplasm)
   Genes: hisD [PARC_RS20670]

10. L-histidinal:NAD+ oxidoreductase (HISTLOX)
   H2O + L-Histidinal + NAD+ → 2 H+ + L-histidine + NADH  (cytoplasm)
   Genes: hisD [PARC_RS20670]

11. Histidase (HISD), EC 4.3.1.3
   L-histidine → Ammonium + Urocanate  (cytoplasm)
   Genes: hutH [PARC_RS01790]

12. Urocanase (URCN), EC 4.2.1.49
   H2O + Urocanate → 4-Imidazolone-5-propanoate  (cytoplasm)
   Genes: hutU [PARC_RS01795]

13. Imidazolonepropionase (IZPN), EC 3.5.2.7
   4-Imidazolone-5-propanoate + H2O → N-Formimidoyl-L-glutamate + H+  (cytoplasm)
   Genes: hutI [PARC_RS01805]

14. formimidoylglutamase (FGLU), EC 3.5.3.8
   N-Formimidoyl-L-glutamate + H2O + H+ → Formamide + L-glutamate  (cytoplasm)
   Genes: PARC_RS01815

15. Imidazole Acetaldeyde Dehydrogenase (IMACTD), EC 1.2.1.3
   H2O + imidazole-4-acetaldehyde + NAD+ → 2 H+ + imidazol-4-ylacetate + NADH  (cytoplasm)
   Genes: PARC_RS06930 or PARC_RS17870 or PARC_RS19770 or exaC [PARC_RS18845]

16. iad[c] amidohydrolase (INHINDH), EC 3.5.1.4
   H2O + Indole-3-acetamide → indole-3-acetate + Ammonium  (cytoplasm)
   Genes: PARC_RS10665 or PARC_RS00555

Genes: hisG, PARC_RS01815, hutH, hisD, hisB, hisC, hisH, hisF, PARC_RS06930, PARC_RS17870, PARC_RS19770, exaC, PARC_RS10665, PARC_RS00555, hutI, hisIE, PARC_RS20650, hutU